Path2Models BMID000000142044: Porphyrin and chlorophyll metabolism
Organism: Ruthia magnifica subsp. Calyptogena magnifica
19 reactions and 14 genes.
The model assigns no subsystems; reactions are grouped by the KEGG pathway of their KEGG reaction, so a group may be only a fragment of its pathway. Arrows are two-way because the pipeline did not curate directions.

- 2 H2O + 2 biliverdin(2-) ⇌ dioxygen + 2 bilirubin(2-) in the intracellular. Bilirubin:oxygen oxidoreductase (EC 1.3.3.5), encoded by Rmag_0708.
- 2 H(+) + dioxygen + coproporphyrinogen III(4-) ⇌ 2 CO(2) + 2 H2O + protoporphyrinogen(2-) in the intracellular. Coproporphyrinogen:oxygen oxidoreductase(decarboxylating) (EC 1.3.3.3), encoded by Rmag_0496.
- 4 H(+) + uroporphyrinogen III(8-) ⇌ 4 CO(2) + coproporphyrinogen III(4-) in the intracellular. Uroporphyrinogen-III carboxy-lyase (EC 4.1.1.37), encoded by Rmag_1026.
- 4 H(+) + uroporphyrinogen I ⇌ 4 CO(2) + coproporphyrinogen I in the intracellular. Uroporphyrinogen I carboxy-lyase (EC 4.1.1.37), encoded by Rmag_1026.
- 2 CO(2) + 2 5'-deoxyadenosine + protoporphyrinogen(2-) + 2 L-methionine zwitterion ⇌ 2 S-adenosyl-L-methionine + coproporphyrinogen III(4-) in the intracellular. coproporphyrinogen-III:S-adenosyl-L-methionine oxidoreductase(decarboxylating) (EC 1.3.99.22), encoded by Rmag_0496.
- H(+) + 2 S-adenosyl-L-homocysteine + dihydrosirohydrochlorin ⇌ 2 S-adenosyl-L-methionine + uroporphyrinogen III(8-) in the intracellular. S-adenosyl-L-methionine:uroporphyrin-III C-methyltransferase (EC 2.1.1.107), encoded by Rmag_0270.
- H2O + uroporphyrinogen III(8-) ⇌ preuroporphyrinogen(8-) in the intracellular. Hydroxymethylbilane hydro-lyase(cyclizing) (EC 4.2.1.75), encoded by Rmag_0853.
- H2O + 4 porphobilinogen(1-) ⇌ 4 NH4(+) + preuroporphyrinogen(8-) in the intracellular. porphobilinogen:(4-[2-carboxyethyl]-3-[carboxymethyl]pyrrol-2-yl)methyltransferase (hydrolysing) (EC 2.5.1.61, 4.2.1.24, 4.3.1.8), encoded by Rmag_0783.
- H2O + heme b + Farnesyl diphosphate ⇌ diphosphate(3-) + ferroheme o in the intracellular. protoheme IX farnesyltransferase (EC 2.5.1.-), encoded by Rmag_0030.
- ferroheme o ⇌ heme a in the intracellular. R07412, encoded by Rmag_0032.
- ATP + L-glutamate + tRNA(Glu) ⇌ diphosphate(3-) + AMP + L-glutamyl-tRNA(Glu) in the intracellular. L-glutamate:tRNA(Glu) ligase (AMP-forming) (EC 6.1.1.17, 6.1.1.24), encoded by Rmag_0474.
- H(+) + NADPH + L-glutamyl-tRNA(Glu) ⇌ (S)-4-amino-5-oxopentanoic acid zwitterion + NADP(+) + tRNA(Glu) in the intracellular. L-glutamate-semialdehyde: NADP+ oxidoreductase(L-glutamyl-tRNA(Glu)-forming) (EC 1.2.1.70), encoded by Rmag_0730.
- 5-aminolevulinate ⇌ (S)-4-amino-5-oxopentanoic acid zwitterion in the intracellular. (S)-4-Amino-5-oxopentanoate 4,5-aminomutase (EC 5.4.3.8), encoded by Rmag_0222.
- 2 H(+) + heme b ⇌ Fe(2+) + Protoporphyrin in the intracellular. protoheme ferro-lyase (protoporphyrin-forming) (EC 4.99.1.1), encoded by Rmag_0522.
- H(+) + 2 H(+) + siroheme ⇌ Fe(2+) + sirohydrochlorin in the intracellular. S-Adenosyl-L-methionine:uroporphyrin-III C-methyltransferase (EC 4.99.1.4), encoded by Rmag_0270.
- H(+) + NADH(2-) + sirohydrochlorin ⇌ NAD(+) + dihydrosirohydrochlorin in the intracellular. S-Adenosyl-L-methionine:uroporphyrin-III C-methyltransferase (EC 1.3.1.76, 2.1.1.107), encoded by Rmag_0270.
- H(+) + 2 H2O + porphobilinogen(1-) ⇌ 2 5-aminolevulinate in the intracellular. 5-aminolevulinate hydro-lyase (adding 5-aminolevulinate and cyclizing; porphobilinogen-forming) (EC 4.2.1.24), encoded by Rmag_0409.
- 2 H2O + 2 ATP + 2 L-glutamine zwitterion + hydrogenobyrinate ⇌ 2 H(+) + 2 ADP + 2 L-glutamate + 2 phosphate + hydrogenobyrinate a,c-diamide in the intracellular. R05224 (EC 6.3.5.9), encoded by Rmag_0858.
- 2 H(+) + 2 ADP + 2 L-glutamate + 2 phosphate + cob(II)yrinic acid a,c diamide(4-) ⇌ cob(II)yrinate(6-) + 2 H2O + 2 ATP + 2 L-glutamine zwitterion in the intracellular. cobyrinate:L-glutamine amido-ligase (ADP-forming) (EC 6.3.5.11), encoded by Rmag_0858.

Genes: Rmag_0496, Rmag_0708, Rmag_0030, Rmag_0522, Rmag_1026, Rmag_0853, Rmag_0270, Rmag_0783, Rmag_0409, Rmag_0222, Rmag_0730, Rmag_0474, Rmag_0858, Rmag_0032